One subsystem of AGORA2 Pseudomonas putida F1, a genome-scale metabolic model of Pseudomonas putida F1, version 2.01: 29 reactions and 49 genes.
Reactions are grouped by the subsystem they have in other AGORA2 strains.

1. Acireductone Dixoygenase 1 (Homo Sapiens)
   1,2-Dihydroxy-5-(Methylthio)Pent-1-En-3-One + O2 => 2-keto-4-methylthiobutyrate + Formate + H+  (cytoplasm)
   Genes: g.1033.peg.3420

2. 2-keto-4-methylthiobutyrate transamination, EC 2.6.1.5, 2.6.1.57
   2-keto-4-methylthiobutyrate + L-glutamate => 2-Oxoglutarate + L-methionine  (cytoplasm)
   Genes: g.1033.peg.5276

3. Methionine Adenosyltransferase, EC 2.5.1.6
   ATP + H2O + L-methionine => S-Adenosyl-L-methionine + phosphate + Diphosphate  (cytoplasm)
   Genes: g.1033.peg.4262

4. Methyltransferase, EC 2.1.1.-
   5 Methyltetrahydropteroyltri L glutamate + S-Adenosyl-L-homocysteine + H+ <=> S-Adenosyl-L-methionine + Tetrahydropteroyltri L glutamate  (cytoplasm)
   Genes: g.1033.peg.3299 or g.1033.peg.2270

5. homocysteine S-methyltransferase, EC 2.1.1.10
   S-Adenosyl-L-methionine + L-homocysteine => S-Adenosyl-L-homocysteine + H+ + L-methionine  (cytoplasm)
   Genes: 351746.6.690.peg

6. Adenosylhomocysteinase, EC 3.3.1.1
   S-Adenosyl-L-homocysteine + H2O <=> Adenosine + L-homocysteine  (cytoplasm)
   Genes: g.1033.peg.4851 or g.1033.peg.2922 or g.1033.peg.3825 or g.1033.peg.1821

7. O-Acetyl-L-homoserine acetate-lyase, EC 2.5.1.49
   O-Acetyl-L-homoserine + Reduced thioredoxin + thiosulfate(2-) <=> Acetate + H+ + L-homocysteine + Sulfite + Oxidized thioredoxin  (cytoplasm)
   Genes: 351746.4.peg.1324 or 351746.4.peg.3117 or 351746.4.peg.3140 or 351746.4.peg.3707 or 351746.4.peg.890

8. cysteine synthase (Thiosulfate), EC 2.5.1.47
   O-Acetyl-L-serine + Reduced thioredoxin + thiosulfate(2-) <=> Acetate + L-cysteine + H+ + Sulfite + Oxidized thioredoxin  (cytoplasm)
   Genes: 351746.4.peg.1136 or 351746.4.peg.1301 or 351746.4.peg.4011

9. Cysteine Desulfhydrase, EC 4.4.1.1
   L-cysteine + H2O => Hydrogen sulfide + Ammonium + Pyruvate  (cytoplasm)
   Genes: g.1033.peg.611 or g.1033.peg.778

10. O-acetylhomoserine (thiol)-lyase, EC 2.5.1.49
   O-Acetyl-L-homoserine + Hydrogen sulfide => Acetate + H+ + L-homocysteine  (cytoplasm)
   Genes: 351746.6.1360.peg or 351746.6.3221.peg or 351746.6.3245.peg or 351746.6.3813.peg or 351746.6.911.peg

11. Cystathionine Beta-Synthase, EC 4.2.1.22
   L-homocysteine + L-serine => L-cystathionine + H2O  (cytoplasm)
   Genes: 351746.6.1160_5.peg or 351746.6.1336_5.peg or 351746.6.4127_7.peg

12. Cystathionine G-Lyase, EC 4.4.1.1
   L-cystathionine + H2O => 2-Oxobutanoate + L-cysteine + Ammonium  (cytoplasm)
   Genes: g.1033.peg.611

13. O-Acetyl-L-homoserine succinate-lyase (adding cysteine), EC 2.5.1.48
   O-Acetyl-L-homoserine + L-cysteine => Acetate + L-cystathionine + H+  (cytoplasm)
   Genes: 351746.6.691.peg

14. cystathionine b-lyase, EC 4.4.1.8
   L-cystathionine + H2O => L-homocysteine + Ammonium + Pyruvate  (cytoplasm)
   Genes: 351746.6.1542_18.peg

15. Homocysteine Methyltransferase, EC 2.1.1.10
   L-homocysteine + S-Methyl-L-methionine => H+ + 2 L-methionine  (cytoplasm)
   Genes: g.1033.peg.5042

16. L-methionine-S-oxide reductase, reversible, EC 1.8.4.13, 1.8.4.14
   L-Methionine Sulfoxide + Reduced thioredoxin <=> H2O + L-methionine + Oxidized thioredoxin  (cytoplasm)
   Genes: g.1033.peg.2220

17. Methionine Synthase, EC 2.1.1.13
   5-Methyltetrahydrofolate + L-homocysteine => H+ + L-methionine + 5,6,7,8-Tetrahydrofolate  (cytoplasm)
   Genes: 351746.6.3373.peg

18. 5 methyltetrahydropteroyltriglutamate homocysteine S methyltransferase, EC 2.1.1.14
   5 Methyltetrahydropteroyltri L glutamate + L-homocysteine => L-methionine + Tetrahydropteroyltri L glutamate  (cytoplasm)
   Genes: 351746.6.3107_18.peg or 351746.6.4560_18.peg

19. O-succinylhomoserine lyase reversible, EC 4.2.99.9
   L-cysteine + O-Succinyl-L-homoserine <=> L-cystathionine + H+ + Succinate  (cytoplasm)
   Genes: 351746.4.peg.680

20. cysteine synthase, EC 2.5.1.47
   O-Acetyl-L-serine + Hydrogen sulfide => Acetate + L-cysteine + H+  (cytoplasm)
   Genes: 351746.6.1160_5.peg or 351746.6.1336_5.peg or 351746.6.4127_7.peg

21. O-succinylhomoserine lyase (H2S), irreversible, EC 4.2.99.9
   Hydrogen sulfide + O-Succinyl-L-homoserine => H+ + L-homocysteine + Succinate  (cytoplasm)
   Genes: 351746.4.peg.680

22. S-adenosylhomocysteine nucleosidase reversible, EC 3.2.2.9
   S-Adenosyl-L-homocysteine + H2O <=> Adenine + S-Ribosyl-L-homocysteine  (cytoplasm)
   Genes: g.1033.peg.1355 and g.1033.peg.1355

23. homoserine O-trans-acetylase, EC 2.3.1.31
   Acetyl-CoA + L-homoserine <=> O-Acetyl-L-homoserine + CoA  (cytoplasm)
   Genes: 351746.6.5043.peg

24. 3-Mercaptolactate:NAD+ Oxidoreductase, EC 1.1.1.27
   3-Mercaptolactate + NAD+ <=> H+ + 3-mercaptopyruvate + NADH  (cytoplasm)
   Genes: g.1033.peg.4003

25. 3-Mercaptopyruvate Sulfurtransferase, EC 2.8.1.2
   hydrogen cyanide + 3-mercaptopyruvate => H+ + Pyruvate + thiocyanate  (cytoplasm)
   Genes: g.1033.peg.3688

26. RE3009C
   Phosphoadenosine phosphosulfate + Reduced thioredoxin => 2 H+ + adenosine 3,5-bismonophosphate(4-) + Sulfite + Oxidized thioredoxin  (cytoplasm)
   Genes: g.1033.peg.2351 and g.1033.peg.2351

27. Serine acetyltransferase (EC 2.3.1.30)
   Acetyl-CoA + L-serine => O-Acetyl-L-serine + CoA  (cytoplasm)
   Genes: 351746.6.246_1.peg or 351746.6.2629_1.peg or 351746.6.411_1.peg or 351746.6.875_1.peg

28. O-succinylhomoserine lyase (elimination)
   H2O + O-Succinyl-L-homoserine => 2-Oxobutanoate + H+ + Ammonium + Succinate  (cytoplasm)
   Genes: g.1033.peg.5051

29. L-Serine Ammonia-Lyase Ec:4.3.1.17
   L-serine => Ammonium + Pyruvate  (cytoplasm)
   Genes: (g.1033.peg.64 or g.1033.peg.2405 or g.1033.peg.1503) and (g.1033.peg.64 or g.1033.peg.1503 or g.1033.peg.2405)

Genes: g.1033.peg.3299, g.1033.peg.2270, g.1033.peg.4851, g.1033.peg.2922, g.1033.peg.3825, g.1033.peg.1821, g.1033.peg.1355, 351746.6.1360.peg, 351746.6.3221.peg, 351746.6.3245.peg, 351746.6.3813.peg, 351746.6.911.peg, 351746.4.peg.1324, 351746.4.peg.3117, 351746.4.peg.3140, 351746.4.peg.3707, 351746.4.peg.890, g.1033.peg.611, g.1033.peg.778, 351746.6.1160_5.peg, 351746.6.1336_5.peg, 351746.6.4127_7.peg, 351746.4.peg.1136, 351746.4.peg.1301, 351746.4.peg.4011, 351746.6.1542_18.peg, g.1033.peg.3420, 351746.6.690.peg, g.1033.peg.5042, 351746.6.5043.peg, g.1033.peg.4003, g.1033.peg.3688, g.1033.peg.4262, 351746.6.691.peg, 351746.6.3373.peg, g.1033.peg.2220, 351746.6.3107_18.peg, 351746.6.4560_18.peg, g.1033.peg.2351, 351746.6.246_1.peg, 351746.6.2629_1.peg, 351746.6.411_1.peg, 351746.6.875_1.peg, 351746.4.peg.680, g.1033.peg.5051, g.1033.peg.5276, g.1033.peg.64, g.1033.peg.2405, g.1033.peg.1503

Subsystem: Methionine and cysteine metabolism